Cardiolipin Biosynthesis CL(a-13:0/i-15:0/a-21:0/i-20:0) (SMP0046308, PW047214)

Organism: Homo sapiens
Category: Disease

Description
Cardiolipin (CL) is an important component of the inner mitochondrial membrane where it constitutes about 20% of the total lipid composition. It is essential for the optimal function of numerous enzymes that are involved in mitochondrial energy metabolism. (Wikipedia) Cardiolipin biosynthesis occurs mainly in the mitochondria, but there also exists an alternative synthesis route for CDP-diacylglycerol that takes place in the endoplasmic reticulum. This second route may supplement this pathway. All membrane-localized enzymes are coloured dark green in the image. First, dihydroxyacetone phosphate (or glycerone phosphate) from glycolysis is used by the cytosolic enzyme glycerol-3-phosphate dehydrogenase [NAD(+)] to synthesize sn-glycerol 3-phosphate. Second, the mitochondrial outer membrane enzyme glycerol-3-phosphate acyltransferase esterifies an acyl-group to the sn-1 position of sn-glycerol 3-phosphate to form 1-acyl-sn-glycerol 3-phosphate (lysophosphatidic acid or LPA). Third, the enzyme 1-acyl-sn-glycerol-3-phosphate acyltransferase converts LPA into phosphatidic acid (PA or 1,2-diacyl-sn-glycerol 3-phosphate) by esterifying an acyl-group to the sn-2 position of the glycerol backbone. PA is then transferred to the inner mitochondrial membrane to continue cardiolipin synthesis. Fourth, magnesium-dependent phosphatidate cytidylyltransferase catalyzes the conversion of PA into CDP-diacylglycerol. Fifth, CDP-diacylglycerol--glycerol-3-phosphate 3-phosphatidyltransferase synthesizes phosphatidylglycerophosphate (PGP). Sixth, phosphatidylglycerophosphatase and protein-tyrosine phosphatase dephosphorylates PGP to form phosphatidylglycerol (PG). Last, cardiolipin synthase catalyzes the synthesis of cardiolipin by transferring a phosphatidyl group from a second CDP-diacylglycerol to PG. It requires a divalent metal cation cofactor. Newly synthesized cardiolipins undergo remodeling, a process carried out by the enzyme tafazzin. A mutated tafazzin gene disrupts this post-synthetic remodeling and causes Barth syndrome (BTHS), an X-linked human disease (PMID: 16973164). BTHS patients seem to lack acyl specificity and consequently, many potential cardiolipin species can exist (PMID: 16226238).

Proteins
Phosphatidate cytidylyltransferase 2 (CDS2, O95674); Cardiolipin synthase (CRLS1, Q9UJA2); CDP-diacylglycerol--glycerol-3-phosphate 3-phosphatidyltransferase, mitochondrial (PGS1, Q32NB8); Glycerol-3-phosphate acyltransferase 1, mitochondrial (GPAM, Q9HCL2); Glycerol-3-phosphate dehydrogenase [NAD(+)], cytoplasmic (GPD1, P21695); Phosphatidylglycerophosphatase and protein-tyrosine phosphatase 1 (PTPMT1, Q8WUK0); 1-acyl-sn-glycerol-3-phosphate acyltransferase epsilon (AGPAT5, Q9NUQ2)

Metabolites
Anteisotridecanoyl-CoA; CDP-DG(a-13:0/i-15:0); CDP-DG(a-21:0/i-20:0); CL(a-13:0/i-15:0/a-21:0/i-20:0); Coenzyme A; Cytidine monophosphate; Cytidine triphosphate; Dihydroxyacetone phosphate; Glycerol 3-phosphate; Hydrogen Ion; Isopentadecanoyl-CoA; LPA(a-13:0/0:0); NAD; NADH; PA(a-13:0/i-15:0); PG(a-13:0/i-15:0); PGP(a-13:0/i-15:0); Phosphate; Pyrophosphate; Water

Reactions and transport
1. NADH + Dihydroxyacetone phosphate + Hydrogen Ion => NAD + Glycerol 3-phosphate; enzyme: Glycerol-3-phosphate dehydrogenase [NAD(+)], cytoplasmic (GPD1)
2. Anteisotridecanoyl-CoA + Glycerol 3-phosphate => Coenzyme A + LPA(a-13:0/0:0); enzyme: Glycerol-3-phosphate acyltransferase 1, mitochondrial (GPAM)
3. Isopentadecanoyl-CoA + LPA(a-13:0/0:0) => Coenzyme A + PA(a-13:0/i-15:0); enzyme: 1-acyl-sn-glycerol-3-phosphate acyltransferase epsilon (AGPAT5)
4. Cytidine triphosphate + PA(a-13:0/i-15:0) => CDP-DG(a-13:0/i-15:0) + Pyrophosphate; enzyme: Phosphatidate cytidylyltransferase 2 (CDS2); EC 2.7.7.41
5. CDP-DG(a-13:0/i-15:0) + Glycerol 3-phosphate => Cytidine monophosphate + PGP(a-13:0/i-15:0); enzyme: CDP-diacylglycerol--glycerol-3-phosphate 3-phosphatidyltransferase, mitochondrial (PGS1); EC 2.7.8.5
6. Water + PGP(a-13:0/i-15:0) => PG(a-13:0/i-15:0) + Phosphate; enzyme: Phosphatidylglycerophosphatase and protein-tyrosine phosphatase 1 (PTPMT1)
7. CDP-DG(a-21:0/i-20:0) + PG(a-13:0/i-15:0) => Cytidine monophosphate + CL(a-13:0/i-15:0/a-21:0/i-20:0); enzyme: Cardiolipin synthase (CRLS1)

Linked pathways
Glycolysis via Dihydroxyacetone phosphate

References
PMID 16678169, PMID 21173190, PMID 22409430, PMID 18238778, PMID 16460752, PMID 24549054, PMID 7772607, PMID 14702039, PMID 17974005